Sulfur metabolism in Ilumatobacter coccineum YM16-304
Subsystem of Path2Models BMID000000142181, a genome-scale metabolic model of Ilumatobacter coccineum YM16-304. It holds 9 reactions and 10 genes.
The model assigns no subsystems; reactions are grouped by the KEGG pathway of their KEGG reaction, so a group may be only a fragment of its pathway. Arrows are two-way because the pipeline did not curate directions.

1. O3-acetyl-L-serine:hydrogen-sulfide 2-amino-2-carboxyethyltransferase (MNXR30965_i), EC 2.5.1.47, 2.5.1.49, 2.5.1.65, 4.2.99.8
   acetate + L-cysteine zwitterion <=> O-acetyl-L-serine zwitterion + hydrogen sulfide  (intracellular)
   Genes: YM304_27740

2. acetyl-CoA:L-serine O-acetyltransferase (MNXR4808_i), EC 2.3.1.30
   CoA + O-acetyl-L-serine zwitterion <=> acetyl-CoA(4-) + L-serine  (intracellular)
   Genes: YM304_14480

3. Taurine, 2-oxoglutarate:O2 oxidoreductase (sulfite-forming) (MNXR4987_i), EC 1.14.11.17
   CO(2) + ammonioacetaldehyde + succinate(2-) + HSO(3)(-) <=> 2-oxoglutarate + taurine + dioxygen  (intracellular)
   Genes: YM304_00680 or YM304_29010 or YM304_41040

4. adenosine 3',5'-bisphosphate,sulfite:oxidized-thioredoxin oxidoreductase (3'-phosphoadenosine-5'-phosphosulfate -forming) (MNXR4102_i), EC 1.8.4.8
   H(+) + thioredoxin disulfide + adenosine 3',5'-bisphosphate + HSO(3)(-) <=> thioredoxin + 3'-phosphoadenosine-5'-phosphosulfate  (intracellular)
   Genes: YM304_35070

5. ATP:adenylylsulfate 3'-phosphotransferase (MNXR513_i), EC 2.7.1.25
   H(+) + 3'-phosphoadenosine-5'-phosphosulfate + ADP <=> adenosine 5'-phosphosulfate + ATP  (intracellular)
   Genes: YM304_32870 or YM304_27260 or YM304_32890

6. ATP:sulfate adenylyltransferase (MNXR4764_i), EC 2.7.7.4
   H(+) + ATP + sulfate <=> diphosphate(3-) + adenosine 5'-phosphosulfate  (intracellular)
   Genes: YM304_32870 or YM304_32880

7. 3'-Phospho-5'-adenylyl sulfate 3'-phosphohydrolase (MNXR966_i), EC 3.1.3.7
   H2O + 3'-phosphoadenosine-5'-phosphosulfate <=> adenosine 5'-phosphosulfate + phosphate  (intracellular)
   Genes: YM304_27260 or YM304_32890 or YM304_32870

8. ADP:sulfate adenylyltransferase (MNXR4859_i), EC 2.7.7.5
   H(+) + sulfate + ADP <=> adenosine 5'-phosphosulfate + phosphate  (intracellular)
   Genes: YM304_32870 or YM304_32880

9. Adenylylsulfate sulfohydrolase (MNXR5457_i), EC 3.6.2.1
   H2O + adenosine 5'-phosphosulfate <=> 2 H(+) + AMP + sulfate  (intracellular)
   Genes: YM304_32870 or YM304_32880

Genes: YM304_32870, YM304_32880, YM304_27260, YM304_32890, YM304_27740, YM304_14480, YM304_00680, YM304_29010, YM304_41040, YM304_35070